Pathway: Microbial metabolism in diverse environments - Cellulosimicrobium sp. TH-20 (part 2 of 2)
KEGG pathway cet01120
Organism: Cellulosimicrobium sp. TH-20 (Prokaryotes > Bacteria > Actinomycetota > Cellulosimicrobium)
Genes are placed on KEGG's reference pathway by orthology. The organism may not use every step.

Further reactions:
L-Glutamate <=> L-Glutamine. 2 L-Glutamate + NADP+ <=> L-Glutamine + 2-Oxoglutarate + NADPH + H+ (R00114, EC 1.4.1.13). Catalysed by glutamate synthase (NADPH) large chain: B8281_12410; glutamate synthase (NADPH) small chain: gltD.
L-Glutamate <=> 2-Oxoglutarate. L-Glutamate + NAD+ + H2O <=> 2-Oxoglutarate + Ammonia + NADH + H+ (R00243, EC 1.4.1.3). Catalysed by glutamate dehydrogenase (NAD(P)+): B8281_08615.
2-Oxoglutarate <=> Succinyl-CoA. 2-Oxoglutarate + CoA + NAD+ <=> Succinyl-CoA + CO2 + NADH + H+ (R08549, EC 1.2.1.105). Catalysed by dihydrolipoyl dehydrogenase: B8281_10160, B8281_11240; multifunctional 2-oxoglutarate metabolism enzyme: B8281_09140.
L-Glutamate <=> 4-Aminobutanoate. L-Glutamate <=> 4-Aminobutanoate + CO2 (R00261, EC 4.1.1.15). Catalysed by glutamate decarboxylase: B8281_02605.
L-Glutamate <=> L-Glutamyl-tRNA(Glu). tRNA(Glu) + L-Glutamate + ATP <=> L-Glutamyl-tRNA(Glu) + Diphosphate + AMP (R05578, EC 6.1.1.17). Catalysed by glutamyl-tRNA synthetase: B8281_10085.
L-Glutamyl-tRNA(Glu) <=> (S)-4-Amino-5-oxopentanoate. L-Glutamyl-tRNA(Glu) + NADPH + H+ <=> (S)-4-Amino-5-oxopentanoate + tRNA(Glu) + NADP+ (R04109, EC 1.2.1.70). Catalysed by glutamyl-tRNA reductase: B8281_02210.
(S)-4-Amino-5-oxopentanoate <=> 5-Aminolevulinate. 5-Aminolevulinate <=> (S)-4-Amino-5-oxopentanoate (R02272, EC 5.4.3.8). Catalysed by glutamate-1-semialdehyde 2,1-aminomutase: B8281_02240.
5-Aminolevulinate <=> Porphobilinogen. 2 5-Aminolevulinate <=> Porphobilinogen + 2 H2O (R00036, EC 4.2.1.24). Catalysed by porphobilinogen synthase: B8281_02235.
Porphobilinogen <=> Hydroxymethylbilane. 4 Porphobilinogen + H2O <=> Hydroxymethylbilane + 4 Ammonia (R00084, EC 2.5.1.61). Catalysed by hydroxymethylbilane synthase: B8281_02225.
Hydroxymethylbilane <=> Uroporphyrinogen III. Hydroxymethylbilane <=> Uroporphyrinogen III + H2O (R03165, EC 4.2.1.75). Catalysed by uroporphyrinogen-III synthase: B8281_02060, B8281_02230.
Uroporphyrinogen III <=> Precorrin 2. 2 S-Adenosyl-L-methionine + Uroporphyrinogen III <=> 2 S-Adenosyl-L-homocysteine + Precorrin 2 (R03194, EC 2.1.1.107). Catalysed by uroporphyrin-III C-methyltransferase / precorrin-2 dehydrogenase / sirohydrochlorin ferrochelatase: B8281_02065, B8281_17245.
Precorrin 2 <=> Sirohydrochlorin. Precorrin 2 + NAD+ <=> Sirohydrochlorin + NADH + H+ (R03947, EC 1.3.1.76). Catalysed by uroporphyrin-III C-methyltransferase / precorrin-2 dehydrogenase / sirohydrochlorin ferrochelatase: B8281_02065, B8281_17245.
Isocitrate <=> Glyoxylate. Isocitrate <=> Succinate + Glyoxylate (R00479, EC 4.1.3.1). Catalysed by isocitrate/methylisocitrate lyase: B8281_16620.
3-Phospho-D-glycerate <=> 3-Phosphonooxypyruvate. 3-Phospho-D-glycerate + NAD+ <=> 3-Phosphonooxypyruvate + NADH + H+ (R01513, EC 1.1.1.95). Catalysed by D-3-phosphoglycerate dehydrogenase / 2-oxoglutarate reductase: B8281_14600, B8281_18725.
D-Fructose 6-phosphate <=> D-Erythrose 4-phosphate. D-Fructose 6-phosphate + Orthophosphate <=> Acetyl phosphate + D-Erythrose 4-phosphate + H2O (R00761, EC 4.1.2.22). Catalysed by xylulose-5-phosphate/fructose-6-phosphate phosphoketolase: B8281_17340.
D-Fructose 6-phosphate <=> D-Fructose 1,6-bisphosphate. Diphosphate + D-Fructose 6-phosphate <=> Orthophosphate + D-Fructose 1,6-bisphosphate (R00764, EC 2.7.1.90). Catalysed by diphosphate-dependent phosphofructokinase: B8281_11430; ATP-dependent phosphofructokinase / diphosphate-dependent phosphofructokinase: B8281_12470.
D-Ribose 5-phosphate <=> 5-Phospho-alpha-D-ribose 1-diphosphate. ATP + D-Ribose 5-phosphate <=> AMP + 5-Phospho-alpha-D-ribose 1-diphosphate (R01049, EC 2.7.6.1). Catalysed by ribose-phosphate pyrophosphokinase: B8281_08125.
L-Serine <=> O-Acetyl-L-serine. L-Serine + Acetyl-CoA <=> O-Acetyl-L-serine + CoA (R00586, EC 2.3.1.30). Catalysed by serine O-acetyltransferase: B8281_15320.
Hydrogen sulfide + O-Acetyl-L-serine <=> Acetate + L-Cysteine. O-Acetyl-L-serine + Hydrogen sulfide <=> L-Cysteine + Acetate (R00897, EC 2.5.1.47). Catalysed by cysteine synthase: B8281_15315.
L-Serine <=> 5,10-Methylenetetrahydromethanopterin. L-Serine + 5,6,7,8-Tetrahydromethanopterin <=> 5,10-Methylenetetrahydromethanopterin + Glycine + H2O (R09099, EC 2.1.2.1). Catalysed by glycine hydroxymethyltransferase: B8281_17070.
2-Phospho-D-glycerate <=> 3-Phospho-D-glycerate (R01518, EC 5.4.2.11). Catalysed by 2,3-bisphosphoglycerate-dependent phosphoglycerate mutase: B8281_02780, B8281_07325; 2,3-bisphosphoglycerate-dependent phosphoglycerate mutase: B8281_05385, B8281_13185.
alpha-D-Glucose 6-phosphate <=> beta-D-Fructose 6-phosphate (R02740, EC 5.3.1.9). Catalysed by glucose-6-phosphate isomerase: B8281_06160.
Maleylpyruvate <=> 3-Fumarylpyruvate (R03868, EC 5.2.1.4). Catalysed by maleylpyruvate isomerase: B8281_10505.
2,3-Dihydroxytoluene <=> 2-Hydroxy-6-keto-2,4-heptadienoate. 2,3-Dihydroxytoluene + Oxygen <=> 2-Hydroxy-6-keto-2,4-heptadienoate (R04089, EC 1.13.11.2). Catalysed by catechol 2,3-dioxygenase: B8281_08295.
D-Gluconic acid <=> 6-Phospho-D-gluconate. ATP + D-Gluconic acid <=> ADP + 6-Phospho-D-gluconate (R01737, EC 2.7.1.12). Catalysed by gluconokinase: B8281_05895.
L-Aspartate 4-semialdehyde <=> (2S,4S)-4-Hydroxy-2,3,4,5-tetrahydrodipicolinate. L-Aspartate 4-semialdehyde + Pyruvate <=> (2S,4S)-4-Hydroxy-2,3,4,5-tetrahydrodipicolinate + H2O (R10147, EC 4.3.3.7). Catalysed by 4-hydroxy-tetrahydrodipicolinate synthase: B8281_03215, B8281_09565, B8281_14805.
L-2,4-Diaminobutanoate <=> 1,3-Diaminopropane. L-2,4-Diaminobutanoate <=> 1,3-Diaminopropane + CO2 (R07650, EC 4.1.1.86). Catalysed by L-2,4-diaminobutyrate decarboxylase: B8281_12935.
3-Oxopimeloyl-CoA <=> Glutaryl-CoA. 3-Oxopimeloyl-CoA + CoA <=> Glutaryl-CoA + Acetyl-CoA (R05586, EC 2.3.1.16). Catalysed by acetyl-CoA acyltransferase: B8281_13845.
Urate <=> 5-Hydroxyisourate. Urate + Oxygen + H2O <=> 5-Hydroxyisourate + Hydrogen peroxide (R02106, EC 1.7.3.3). Catalysed by urate oxidase: B8281_09725.
5-Hydroxyisourate <=> 5-Hydroxy-2-oxo-4-ureido-2,5-dihydro-1H-imidazole-5-carboxylate. 5-Hydroxyisourate + H2O <=> 5-Hydroxy-2-oxo-4-ureido-2,5-dihydro-1H-imidazole-5-carboxylate (R06601, EC 3.5.2.17). Catalysed by 5-hydroxyisourate hydrolase: B8281_09720.
5-Hydroxy-2-oxo-4-ureido-2,5-dihydro-1H-imidazole-5-carboxylate <=> (S)-Allantoin. 5-Hydroxy-2-oxo-4-ureido-2,5-dihydro-1H-imidazole-5-carboxylate <=> (S)-Allantoin + CO2 (R06604, EC 4.1.1.97). Catalysed by 2-oxo-4-hydroxy-4-carboxy-5-ureidoimidazoline decarboxylase: B8281_09715.
(S)-Allantoin <=> Allantoate. (S)-Allantoin + H2O <=> Allantoate (R02425, EC 3.5.2.5). Catalysed by allantoinase: B8281_09775.
Urea <=> HCO3- + Ammonia. Urea + 2 H2O <=> HCO3- + 2 Ammonia (R13420, EC 3.5.1.5). Catalysed by urease subunit alpha: B8281_04045; urease subunit beta: B8281_04050; urease subunit gamma: B8281_04055.
Ammonia <=> L-Glutamine. ATP + L-Glutamate + Ammonia <=> ADP + Orthophosphate + L-Glutamine (R00253, EC 6.3.1.2). Catalysed by glutamine synthetase: B8281_11145, B8281_11175.
(S)-Ureidoglycine <=> (S)-Ureidoglycolate. (S)-Ureidoglycine + H2O <=> (S)-Ureidoglycolate + Ammonia (R05554, EC 3.5.3.26). Catalysed by (S)-ureidoglycine aminohydrolase: B8281_09750.
1,3,7-Trimethyluric acid <=> 3,6,8-Trimethylallantoin. 1,3,7-Trimethyluric acid + Oxygen + 2 H2O <=> 3,6,8-Trimethylallantoin + CO2 + Hydrogen peroxide (R07981, EC 1.7.3.3). Catalysed by urate oxidase: B8281_09725.
Acrylic acid <=> Acrylamide. Acrylic acid + Ammonia <=> Acrylamide + H2O (R05551, EC 3.5.1.4). Catalysed by amidase: B8281_12680, B8281_16525.
O-Succinyl-L-homoserine + Hydrogen sulfide <=> L-Homocysteine + Succinate (R01288, EC 2.5.1.48, 2.5.1.-). Catalysed by cystathionine gamma-synthase: B8281_08480, B8281_10230; O-succinylhomoserine sulfhydrylase: B8281_00980.
Hydrogen sulfide <=> Polysulfide. n Hydrogen sulfide + n Quinone <=> Polysulfide + n Hydroquinone (R10152, EC 1.8.5.4). Catalysed by sulfide:quinone oxidoreductase: B8281_12810.
Thiosulfate <=> Sulfite. Thiosulfate + Cyanide ion <=> Sulfite + Thiocyanate (R01931, EC 2.8.1.1). Catalysed by thiosulfate/3-mercaptopyruvate sulfurtransferase: B8281_16685, B8281_17445.
D-Glucose 1-phosphate <=> UDP-glucose. UTP + D-Glucose 1-phosphate <=> Diphosphate + UDP-glucose (R00289, EC 2.7.7.9). Catalysed by UTP--glucose-1-phosphate uridylyltransferase: B8281_13010.
UDP-glucose <=> UDP-glucuronate. UDP-glucose + H2O + 2 NAD+ <=> UDP-glucuronate + 2 NADH + 2 H+ (R00286, EC 1.1.1.22). Catalysed by UDPglucose 6-dehydrogenase: B8281_07605, B8281_11885.
O-Phospho-L-serine <=> L-Serine. O-Phospho-L-serine + H2O <=> L-Serine + Orthophosphate (R00582, EC 3.1.3.3). Catalysed by phosphoserine phosphatase: B8281_11590.
Ethanol <=> Acetaldehyde. Ethanol + NAD+ <=> Acetaldehyde + NADH + H+ (R00754, EC 1.1.1.1). Catalysed by acetaldehyde dehydrogenase / alcohol dehydrogenase: B8281_09525; alcohol dehydrogenase, propanol-preferring: B8281_14395.
D-Fructose 1-phosphate <=> Glycerone phosphate. D-Fructose 1-phosphate <=> Glycerone phosphate + D-Glyceraldehyde (R02568, EC 4.1.2.13). Catalysed by fructose-bisphosphate aldolase, class II: B8281_01130.
alpha-D-Glucose <=> beta-D-Glucose (R01602, EC 5.1.3.3). Catalysed by aldose 1-epimerase: B8281_09130, B8281_16870.
beta-D-Glucose <=> beta-D-Glucose 6-phosphate. ATP + beta-D-Glucose <=> ADP + beta-D-Glucose 6-phosphate (R01600, EC 2.7.1.2). Catalysed by glucokinase: B8281_03210, B8281_11415, B8281_15765.
beta-D-Glucose <=> beta-D-Glucose 6-phosphate. Polyphosphate + beta-D-Glucose <=> Polyphosphate + beta-D-Glucose 6-phosphate (R02187, EC 2.7.1.63). Catalysed by polyphosphate glucokinase: B8281_11115, B8281_17560.
alpha-D-Glucose <=> alpha-D-Glucose 6-phosphate. ATP + alpha-D-Glucose <=> ADP + alpha-D-Glucose 6-phosphate (R01786, EC 2.7.1.2). Catalysed by glucokinase: B8281_03210, B8281_11415, B8281_15765.
alpha-D-Glucose <=> alpha-D-Glucose 6-phosphate. Polyphosphate + alpha-D-Glucose <=> Polyphosphate + alpha-D-Glucose 6-phosphate (R02189, EC 2.7.1.63). Catalysed by polyphosphate glucokinase: B8281_11115, B8281_17560.
D-Glucose 1-phosphate <=> alpha-D-Glucose 6-phosphate (R00959, EC 5.4.2.2). Catalysed by phosphoglucomutase: B8281_01730.
Butanal <=> Butanoyl-CoA. Butanal + CoA + NAD+ <=> Butanoyl-CoA + NADH + H+ (R01172, EC 1.2.1.10). Catalysed by acetaldehyde dehydrogenase / alcohol dehydrogenase: B8281_09525.
myo-Inositol <=> 2,4,6/3,5-Pentahydroxycyclohexanone. myo-Inositol + NAD+ <=> 2,4,6/3,5-Pentahydroxycyclohexanone + NADH + H+ (R01183, EC 1.1.1.18). Catalysed by myo-inositol 2-dehydrogenase / D-chiro-inositol 1-dehydrogenase: B8281_03245, B8281_03250.
Benzoyl phosphate <=> Benzoate. Benzoyl phosphate + H2O <=> Benzoate + Orthophosphate (R01421, EC 3.6.1.7). Catalysed by acylphosphatase: B8281_16830.
Cholesterol <=> Cholest-4-en-3-one. Cholesterol + Oxygen <=> Cholest-4-en-3-one + Hydrogen peroxide (R01459, EC 1.1.3.6). Catalysed by cholesterol oxidase: B8281_01460.
Pyridoxamine <=> Pyridoxal. Pyridoxamine + H2O + Oxygen <=> Pyridoxal + Ammonia + Hydrogen peroxide (R01710, EC 1.4.3.5). Catalysed by pyridoxamine 5'-phosphate oxidase: B8281_10510.
Pyridoxine <=> Pyridoxal. Pyridoxine + Oxygen <=> Pyridoxal + Hydrogen peroxide (R01711, EC 1.4.3.5). Catalysed by pyridoxamine 5'-phosphate oxidase: B8281_10510.
L-Homoserine <=> O-Phospho-L-homoserine. ATP + L-Homoserine <=> ADP + O-Phospho-L-homoserine (R01771, EC 2.7.1.39). Catalysed by homoserine kinase: B8281_09205.
O-Phospho-L-homoserine <=> L-Threonine. O-Phospho-L-homoserine + H2O <=> L-Threonine + Orthophosphate (R01466, EC 4.2.3.1). Catalysed by threonine synthase: B8281_09200.
L-Threonine <=> Glycine. L-Threonine <=> Glycine + Acetaldehyde (R00751, EC 4.1.2.48). Catalysed by threonine aldolase: B8281_05230.
L-Homoserine <=> L-Aspartate 4-semialdehyde. L-Homoserine + NAD+ <=> L-Aspartate 4-semialdehyde + NADH + H+ (R01773, EC 1.1.1.3). Catalysed by homoserine dehydrogenase: B8281_09195.
L-Homoserine <=> L-Aspartate 4-semialdehyde. L-Homoserine + NADP+ <=> L-Aspartate 4-semialdehyde + NADPH + H+ (R01775, EC 1.1.1.3). Catalysed by homoserine dehydrogenase: B8281_09195.
L-Homoserine <=> O-Succinyl-L-homoserine. Succinyl-CoA + L-Homoserine <=> CoA + O-Succinyl-L-homoserine (R01777, EC 2.3.1.46). Catalysed by homoserine O-acetyltransferase/O-succinyltransferase: B8281_07180.
(S)-Lactate <=> Pyruvate. (S)-Lactate + NAD+ <=> Pyruvate + NADH + H+ (R00703, EC 1.1.1.27). Catalysed by L-lactate dehydrogenase: B8281_03300, B8281_14635.
N-Succinyl-LL-2,6-diaminoheptanedioate <=> LL-2,6-Diaminoheptanedioate. N-Succinyl-LL-2,6-diaminoheptanedioate + H2O <=> Succinate + LL-2,6-Diaminoheptanedioate (R02734, EC 3.5.1.18). Catalysed by succinyl-diaminopimelate desuccinylase: B8281_16325.
meso-2,6-Diaminoheptanedioate <=> L-Lysine. meso-2,6-Diaminoheptanedioate <=> L-Lysine + CO2 (R00451, EC 4.1.1.20). Catalysed by diaminopimelate decarboxylase: B8281_03430, B8281_09190.
2-Carboxy-2,5-dihydro-5-oxofuran-2-acetate <=> 2-Oxo-2,3-dihydrofuran-5-acetate. 2-Carboxy-2,5-dihydro-5-oxofuran-2-acetate <=> 2-Oxo-2,3-dihydrofuran-5-acetate + CO2 (R03470, EC 4.1.1.44). Catalysed by 4-carboxymuconolactone decarboxylase: B8281_09960.
D-Allose 6-phosphate <=> D-Allulose 6-phosphate (R09030, EC 5.3.1.6). Catalysed by ribose 5-phosphate isomerase B: B8281_15345.
7-Methyl-3-oxo-6-octenoyl-CoA <=> 5-Methylhex-4-enoyl-CoA + Acetyl-CoA. 7-Methyl-3-oxo-6-octenoyl-CoA + CoA <=> 5-Methylhex-4-enoyl-CoA + Acetyl-CoA (R08091, EC 2.3.1.16). Catalysed by acetyl-CoA acyltransferase: B8281_13845.
5-Methyl-3-oxo-4-hexenoyl-CoA <=> 3-Methylcrotonyl-CoA. 5-Methyl-3-oxo-4-hexenoyl-CoA + CoA <=> 3-Methylcrotonyl-CoA + Acetyl-CoA (R08095, EC 2.3.1.16). Catalysed by acetyl-CoA acyltransferase: B8281_13845.
O-Phospho-L-serine <=> 3-Phosphonooxypyruvate. O-Phospho-L-serine + 2-Oxoglutarate <=> 3-Phosphonooxypyruvate + L-Glutamate (R04173, EC 2.6.1.52). Catalysed by phosphoserine aminotransferase: B8281_07705.
2,3,4,5-Tetrahydrodipicolinate <=> (2S,4S)-4-Hydroxy-2,3,4,5-tetrahydrodipicolinate. 2,3,4,5-Tetrahydrodipicolinate + NAD+ + H2O <=> (2S,4S)-4-Hydroxy-2,3,4,5-tetrahydrodipicolinate + NADH + H+ (R04198, EC 1.17.1.8). Catalysed by 4-hydroxy-tetrahydrodipicolinate reductase: B8281_14845.
2,3,4,5-Tetrahydrodipicolinate <=> (2S,4S)-4-Hydroxy-2,3,4,5-tetrahydrodipicolinate. 2,3,4,5-Tetrahydrodipicolinate + NADP+ + H2O <=> (2S,4S)-4-Hydroxy-2,3,4,5-tetrahydrodipicolinate + NADPH + H+ (R04199, EC 1.17.1.8). Catalysed by 4-hydroxy-tetrahydrodipicolinate reductase: B8281_14845.
2,3,4,5-Tetrahydrodipicolinate <=> N-Succinyl-2-L-amino-6-oxoheptanedioate. Succinyl-CoA + 2,3,4,5-Tetrahydrodipicolinate + H2O <=> CoA + N-Succinyl-2-L-amino-6-oxoheptanedioate (R04365, EC 2.3.1.117). Catalysed by 2,3,4,5-tetrahydropyridine-2,6-dicarboxylate N-succinyltransferase: B8281_16330.
N-Succinyl-LL-2,6-diaminoheptanedioate <=> N-Succinyl-2-L-amino-6-oxoheptanedioate. N-Succinyl-LL-2,6-diaminoheptanedioate + 2-Oxoglutarate <=> N-Succinyl-2-L-amino-6-oxoheptanedioate + L-Glutamate (R04475, EC 2.6.1.17). Catalysed by acetylornithine/N-succinyldiaminopimelate aminotransferase: argD (B8281_14240); N-succinyldiaminopimelate aminotransferase: B8281_16060.
3-Sulfocatechol <=> 2-Hydroxymuconate. 3-Sulfocatechol + Oxygen + H2O <=> 2-Hydroxymuconate + Sulfite (R07795, EC 1.13.11.2). Catalysed by catechol 2,3-dioxygenase: B8281_08295.
1,2-Dichloroethane <=> 2-Chloroethanol. 1,2-Dichloroethane + H2O <=> 2-Chloroethanol + Hydrochloric acid (R05284, EC 3.8.1.5). Catalysed by haloalkane dehalogenase: B8281_11695.
Chloroacetic acid <=> Glycolate. Chloroacetic acid + H2O <=> Glycolate + Hydrochloric acid (R05287, EC 3.8.1.2, 3.8.1.3). Catalysed by 2-haloacid dehalogenase: B8281_13335; haloacetate dehalogenase: B8281_04215.
trans-1,3-Dichloropropene <=> trans-3-Chloro-2-propene-1-ol. trans-1,3-Dichloropropene + H2O <=> trans-3-Chloro-2-propene-1-ol + Hydrochloric acid (R05367, EC 3.8.1.5). Catalysed by haloalkane dehalogenase: B8281_11695.
trans-3-Chloro-2-propene-1-ol <=> trans-3-Chloroallyl aldehyde. trans-3-Chloro-2-propene-1-ol + NAD+ <=> trans-3-Chloroallyl aldehyde + NADH + H+ (R05233, EC 1.1.1.1). Catalysed by acetaldehyde dehydrogenase / alcohol dehydrogenase: B8281_09525; alcohol dehydrogenase, propanol-preferring: B8281_14395.
cis-1,3-Dichloropropene <=> cis-3-Chloro-2-propene-1-ol. cis-1,3-Dichloropropene + H2O <=> cis-3-Chloro-2-propene-1-ol + Hydrochloric acid (R05368, EC 3.8.1.5). Catalysed by haloalkane dehalogenase: B8281_11695.
cis-3-Chloro-2-propene-1-ol <=> cis-3-Chloroallyl aldehyde. cis-3-Chloro-2-propene-1-ol + NAD+ <=> cis-3-Chloroallyl aldehyde + NADH + H+ (R05234, EC 1.1.1.1). Catalysed by acetaldehyde dehydrogenase / alcohol dehydrogenase: B8281_09525; alcohol dehydrogenase, propanol-preferring: B8281_14395.
1,3,4,6-Tetrachloro-1,4-cyclohexadiene <=> 2,4,5-Trichloro-2,5-cyclohexadiene-1-ol. 1,3,4,6-Tetrachloro-1,4-cyclohexadiene + H2O <=> 2,4,5-Trichloro-2,5-cyclohexadiene-1-ol + Hydrochloric acid (R05369, EC 3.8.1.5). Catalysed by haloalkane dehalogenase: B8281_11695.
2,4,5-Trichloro-2,5-cyclohexadiene-1-ol <=> 2,5-Dichloro-2,5-cyclohexadiene-1,4-diol. 2,4,5-Trichloro-2,5-cyclohexadiene-1-ol + H2O <=> 2,5-Dichloro-2,5-cyclohexadiene-1,4-diol + Hydrochloric acid (R05370, EC 3.8.1.5). Catalysed by haloalkane dehalogenase: B8281_11695.
3-Vinylcatechol <=> 2-Hydroxy-6-oxoocta-2,4,7-trienoate. 3-Vinylcatechol + Oxygen <=> 2-Hydroxy-6-oxoocta-2,4,7-trienoate (R05404, EC 1.13.11.2). Catalysed by catechol 2,3-dioxygenase: B8281_08295.
Benzoylacetyl-CoA <=> Benzoyl-CoA. Benzoylacetyl-CoA + CoA <=> Benzoyl-CoA + Acetyl-CoA (R05506, EC 2.3.1.16). Catalysed by acetyl-CoA acyltransferase: B8281_13845.
Phenylpropanoate <=> cis-3-(Carboxy-ethyl)-3,5-cyclo-hexadiene-1,2-diol. Phenylpropanoate + Oxygen + NADH + H+ <=> cis-3-(Carboxy-ethyl)-3,5-cyclo-hexadiene-1,2-diol + NAD+ (R06782, EC 1.14.12.19). Catalysed by 3-phenylpropionate/trans-cinnamate dioxygenase ferredoxin reductase component: B8281_01910, B8281_06840, B8281_17135; 3-phenylpropionate/trans-cinnamate dioxygenase ferredoxin component: B8281_14085.
4-Chlorocatechol <=> 5-Chloro-2-hydroxymuconic semialdehyde. 4-Chlorocatechol + Oxygen <=> 5-Chloro-2-hydroxymuconic semialdehyde (R05406, EC 1.13.11.2). Catalysed by catechol 2,3-dioxygenase: B8281_08295.
Ferulate <=> Feruloyl-CoA. Ferulate + CoA + ATP <=> Feruloyl-CoA + Products of ATP breakdown (R05744, EC 6.2.1.34). Catalysed by trans-feruloyl-CoA synthase: B8281_02925.
1-Hydroxymethylnaphthalene <=> 1-Naphthaldehyde. 1-Hydroxymethylnaphthalene + NAD+ <=> 1-Naphthaldehyde + NADH + H+ (R06917, EC 1.1.1.1). Catalysed by acetaldehyde dehydrogenase / alcohol dehydrogenase: B8281_09525; alcohol dehydrogenase, propanol-preferring: B8281_14395.
(2-Naphthyl)methanol <=> 2-Naphthaldehyde. (2-Naphthyl)methanol + NAD+ <=> 2-Naphthaldehyde + NADH + H+ (R06927, EC 1.1.1.1). Catalysed by acetaldehyde dehydrogenase / alcohol dehydrogenase: B8281_09525; alcohol dehydrogenase, propanol-preferring: B8281_14395.
2-Phenylacetamide <=> Phenylacetic acid. 2-Phenylacetamide + H2O <=> Phenylacetic acid + Ammonia (R02540, EC 3.5.1.4). Catalysed by amidase: B8281_12680, B8281_16525.
beta-1,2,3,4,5,6-Hexachlorocyclohexane <=> beta-2,3,4,5,6-Pentachlorocyclohexanol. beta-1,2,3,4,5,6-Hexachlorocyclohexane + H2O <=> beta-2,3,4,5,6-Pentachlorocyclohexanol + Hydrochloric acid (R07669, EC 3.8.1.5). Catalysed by haloalkane dehalogenase: B8281_11695.
beta-2,3,4,5,6-Pentachlorocyclohexanol <=> beta-2,3,5,6-Tetrachloro-1,4-cyclohexanediol. beta-2,3,4,5,6-Pentachlorocyclohexanol + H2O <=> beta-2,3,5,6-Tetrachloro-1,4-cyclohexanediol + Hydrochloric acid (R07670, EC 3.8.1.5). Catalysed by haloalkane dehalogenase: B8281_11695.
Benzamide <=> Benzoate. Benzamide + H2O <=> Benzoate + Ammonia (R05590, EC 3.5.1.4). Catalysed by amidase: B8281_12680, B8281_16525.
1D-chiro-Inositol <=> 1-Keto-D-chiro-inositol. 1D-chiro-Inositol + NAD+ <=> 1-Keto-D-chiro-inositol + NADH + H+ (R09951, EC 1.1.1.369). Catalysed by myo-inositol 2-dehydrogenase / D-chiro-inositol 1-dehydrogenase: B8281_03245, B8281_03250.
Methanesulfonic acid <=> Sulfite. Methanesulfonic acid + Reduced FMN + Oxygen <=> FMN + Sulfite + H2O + Formaldehyde (R10206, EC 1.14.14.34, 1.14.14.5). Catalysed by FMN reductase: B8281_00750, B8281_13135; alkanesulfonate monooxygenase: B8281_00030, B8281_00805, B8281_18985.
3,24-Dioxocholest-4-en-26-oyl-CoA <=> 3-Oxochol-4-en-24-oyl-CoA. 3,24-Dioxocholest-4-en-26-oyl-CoA + CoA <=> 3-Oxochol-4-en-24-oyl-CoA + Propanoyl-CoA (R13467, EC 2.3.1.16). Catalysed by acetyl-CoA acyltransferase: B8281_13845.
3,22-Dioxochol-4-en-24-oyl-CoA <=> 3-Oxopregnene-20-carboxyl-CoA. 3,22-Dioxochol-4-en-24-oyl-CoA + CoA <=> 3-Oxopregnene-20-carboxyl-CoA + Acetyl-CoA (R13471, EC 2.3.1.16). Catalysed by acetyl-CoA acyltransferase: B8281_13845.
3-[(3aS,4S,5R,7aS)-5-Hydroxy-7a-methyl-1-oxooctahydro-1H-inden-4-yl]-3-oxopropanoyl-CoA <=> (3aS,4S,5R,7aS)-5-Hydroxy-7a-methyl-1-oxooctahydro-1H-indene-4-carboxyl-CoA + Acetyl-CoA. 3-[(3aS,4S,5R,7aS)-5-Hydroxy-7a-methyl-1-oxooctahydro-1H-inden-4-yl]-3-oxopropanoyl-CoA + CoA <=> (3aS,4S,5R,7aS)-5-Hydroxy-7a-methyl-1-oxooctahydro-1H-indene-4-carboxyl-CoA + Acetyl-CoA (R13479, EC 2.3.1.16). Catalysed by acetyl-CoA acyltransferase: B8281_13845.
9-Carboxy-6-methyl-3,7-dioxononanoyl-CoA <=> 7-Carboxy-4-methyl-5-oxoheptanoyl-CoA. 9-Carboxy-6-methyl-3,7-dioxononanoyl-CoA + CoA <=> 7-Carboxy-4-methyl-5-oxoheptanoyl-CoA + Acetyl-CoA (R13483, EC 2.3.1.16). Catalysed by acetyl-CoA acyltransferase: B8281_13845.

Modules complete in this genome:
Pentose phosphate pathway (Pentose phosphate cycle) (M00004)
Pentose phosphate pathway, oxidative phase, glucose-6P => ribulose-5P (M00006)
Pentose phosphate pathway, non-oxidative phase, fructose-6P => ribose-5P (M00007)
Dissimilatory nitrate reduction, nitrate => ammonia (M00530)
Phosphate acetyltransferase-acetate kinase pathway, acetyl-CoA => acetate (M00579)
CAM (Crassulacean acid metabolism), dark (M00168)
Methylcitrate cycle (M00982)
